Transport, extracellular in Mus musculus (part 7 of 36)
Subsystem of Mus musculus (SchroederLabWSU/ecMMU1868-TPS), a genome-scale metabolic model of Mus musculus. It holds 6163 reactions and 291 genes.

894. Y+LAT2 Utilized transport
   Glycine [extracellular] + L-Homoserine [cytoplasm] + Sodium [extracellular] + 0.669045 prot_A0A1D5RMA4 [cytoplasm] => Glycine [cytoplasm] + L-Homoserine [extracellular] + Sodium [cytoplasm]
   Genes: Slc7a6

895. Amino Acid-Polyamine-Organocation (APC) TCDB:2.A.3.8.1 (reversible)
   L-Homoserine [extracellular] + 69.7447 prot_Q3UG45 [cytoplasm] + L-Threonine [cytoplasm] => L-Homoserine [cytoplasm] + L-Threonine [extracellular]
   Genes: Slc7a5

896. Y+LAT2 Utilized transport
   L-Alanine [extracellular] + L-Homoserine [cytoplasm] + Sodium [extracellular] + 0.567977 prot_A0A1D5RMA4 [cytoplasm] => L-Alanine [cytoplasm] + L-Homoserine [extracellular] + Sodium [cytoplasm]
   Genes: Slc7a6

897. Amino Acid-Polyamine-Organocation (APC) TCDB:2.A.3.8.1
   L-Homoserine [extracellular] + L-Isoleucine [cytoplasm] + 69.7447 prot_Q3UG45 [cytoplasm] => L-Homoserine [cytoplasm] + L-Isoleucine [extracellular]
   Genes: Slc7a5

898. Y+LAT2 Utilized transport
   L-Glutamine [extracellular] + L-Homoserine [cytoplasm] + Sodium [extracellular] + 0.274191 prot_A0A1D5RMA4 [cytoplasm] => L-Glutamine [cytoplasm] + L-Homoserine [extracellular] + Sodium [cytoplasm]
   Genes: Slc7a6

899. Y+LAT2 Utilized transport
   L-Homoserine [extracellular] + Sodium [extracellular] + 0.645374 prot_A0A1D5RMA4 [cytoplasm] + L-Serine [cytoplasm] => L-Homoserine [cytoplasm] + Sodium [cytoplasm] + L-Serine [extracellular]
   Genes: Slc7a6

900. Y+LAT2 Utilized transport
   L-Homoserine [cytoplasm] + Sodium [extracellular] + 0.645374 prot_A0A1D5RMA4 [cytoplasm] + L-Serine [extracellular] => L-Homoserine [extracellular] + Sodium [cytoplasm] + L-Serine [cytoplasm]
   Genes: Slc7a6

901. Y+LAT2 Utilized transport
   L-Homoserine [extracellular] + L-Methionine [cytoplasm] + Sodium [extracellular] + 0.390777 prot_A0A1D5RMA4 [cytoplasm] => L-Homoserine [cytoplasm] + L-Methionine [extracellular] + Sodium [cytoplasm]
   Genes: Slc7a6

902. Y+LAT2 Utilized transport
   L-Homoserine [cytoplasm] + L-Methionine [extracellular] + Sodium [extracellular] + 0.390777 prot_A0A1D5RMA4 [cytoplasm] => L-Homoserine [extracellular] + L-Methionine [cytoplasm] + Sodium [cytoplasm]
   Genes: Slc7a6

903. Y+LAT2 Utilized transport
   L-Homoserine [extracellular] + Sodium [extracellular] + 0.555858 prot_A0A1D5RMA4 [cytoplasm] + L-Tryptophan [cytoplasm] => L-Homoserine [cytoplasm] + Sodium [cytoplasm] + L-Tryptophan [extracellular]
   Genes: Slc7a6

904. Y+LAT2 Utilized transport
   L-Homoserine [cytoplasm] + Sodium [extracellular] + 0.555858 prot_A0A1D5RMA4 [cytoplasm] + L-Tryptophan [extracellular] => L-Homoserine [extracellular] + Sodium [cytoplasm] + L-Tryptophan [cytoplasm]
   Genes: Slc7a6

905. Y+LAT2 Utilized transport
   L-Homoserine [extracellular] + Sodium [extracellular] + L-Phenylalanine [cytoplasm] + 0.205266 prot_A0A1D5RMA4 [cytoplasm] => L-Homoserine [cytoplasm] + Sodium [cytoplasm] + L-Phenylalanine [extracellular]
   Genes: Slc7a6

906. Y+LAT2 Utilized transport
   L-Homoserine [cytoplasm] + Sodium [extracellular] + L-Phenylalanine [extracellular] + 0.205266 prot_A0A1D5RMA4 [cytoplasm] => L-Homoserine [extracellular] + Sodium [cytoplasm] + L-Phenylalanine [cytoplasm]
   Genes: Slc7a6

907. Y+LAT2 Utilized transport
   L-Homoserine [extracellular] + Sodium [extracellular] + 0.249061 prot_A0A1D5RMA4 [cytoplasm] + L-Tyrosine [cytoplasm] => L-Homoserine [cytoplasm] + Sodium [cytoplasm] + L-Tyrosine [extracellular]
   Genes: Slc7a6

908. Y+LAT2 Utilized transport
   L-Homoserine [cytoplasm] + Sodium [extracellular] + 0.249061 prot_A0A1D5RMA4 [cytoplasm] + L-Tyrosine [extracellular] => L-Homoserine [extracellular] + Sodium [cytoplasm] + L-Tyrosine [cytoplasm]
   Genes: Slc7a6

909. Y+LAT2 Utilized transport
   L-Homoserine [extracellular] + L-Leucine [cytoplasm] + Sodium [extracellular] + 0.477838 prot_A0A1D5RMA4 [cytoplasm] => L-Homoserine [cytoplasm] + L-Leucine [extracellular] + Sodium [cytoplasm]
   Genes: Slc7a6

910. Y+LAT2 Utilized transport
   L-Homoserine [cytoplasm] + L-Leucine [extracellular] + Sodium [extracellular] + 0.477838 prot_A0A1D5RMA4 [cytoplasm] => L-Homoserine [extracellular] + L-Leucine [cytoplasm] + Sodium [cytoplasm]
   Genes: Slc7a6

911. Y+LAT2 Utilized transport
   L-Homoserine [extracellular] + Sodium [extracellular] + L-Proline [cytoplasm] + 0.286707 prot_A0A1D5RMA4 [cytoplasm] => L-Homoserine [cytoplasm] + Sodium [cytoplasm] + L-Proline [extracellular]
   Genes: Slc7a6

912. Y+LAT2 Utilized transport
   L-Homoserine [cytoplasm] + Sodium [extracellular] + L-Proline [extracellular] + 0.286707 prot_A0A1D5RMA4 [cytoplasm] => L-Homoserine [extracellular] + Sodium [cytoplasm] + L-Proline [cytoplasm]
   Genes: Slc7a6

913. Y+LAT2 Utilized transport
   L-Homoserine [extracellular] + Sodium [extracellular] + 0.669045 prot_A0A1D5RMA4 [cytoplasm] + L-Valine [cytoplasm] => L-Homoserine [cytoplasm] + Sodium [cytoplasm] + L-Valine [extracellular]
   Genes: Slc7a6

914. Y+LAT2 Utilized transport
   L-Asparagine [extracellular] + L-Homoserine [cytoplasm] + Sodium [extracellular] + 0.593327 prot_A0A1D5RMA4 [cytoplasm] => L-Asparagine [cytoplasm] + L-Homoserine [extracellular] + Sodium [cytoplasm]
   Genes: Slc7a6

915. Y+LAT2 Utilized transport
   L-Homoserine [extracellular] + Sodium [extracellular] + 0.669045 prot_A0A1D5RMA4 [cytoplasm] + L-Threonine [cytoplasm] => L-Homoserine [cytoplasm] + Sodium [cytoplasm] + L-Threonine [extracellular]
   Genes: Slc7a6

916. Y+LAT2 Utilized transport
   L-Homoserine [cytoplasm] + Sodium [extracellular] + 0.669045 prot_A0A1D5RMA4 [cytoplasm] + L-Valine [extracellular] => L-Homoserine [extracellular] + Sodium [cytoplasm] + L-Valine [cytoplasm]
   Genes: Slc7a6

917. Y+LAT2 Utilized transport
   L-Homoserine [extracellular] + L-Isoleucine [cytoplasm] + Sodium [extracellular] + 0.669045 prot_A0A1D5RMA4 [cytoplasm] => L-Homoserine [cytoplasm] + L-Isoleucine [extracellular] + Sodium [cytoplasm]
   Genes: Slc7a6

918. Y+LAT2 Utilized transport
   L-Homoserine [cytoplasm] + Sodium [extracellular] + 0.669045 prot_A0A1D5RMA4 [cytoplasm] + L-Threonine [extracellular] => L-Homoserine [extracellular] + Sodium [cytoplasm] + L-Threonine [cytoplasm]
   Genes: Slc7a6

919. Y+LAT2 Utilized transport
   L-Homoserine [extracellular] + L-Lysine [cytoplasm] + Sodium [extracellular] + 0.533284 prot_A0A1D5RMA4 [cytoplasm] => L-Homoserine [cytoplasm] + L-Lysine [extracellular] + Sodium [cytoplasm]
   Genes: Slc7a6

920. Y+LAT2 Utilized transport
   L-Homoserine [cytoplasm] + L-Isoleucine [extracellular] + Sodium [extracellular] + 0.669045 prot_A0A1D5RMA4 [cytoplasm] => L-Homoserine [extracellular] + L-Isoleucine [cytoplasm] + Sodium [cytoplasm]
   Genes: Slc7a6

921. Y+LAT2 Utilized transport
   L-Arginine [cytoplasm] + L-Homoserine [extracellular] + Sodium [extracellular] + 0.24205 prot_A0A1D5RMA4 [cytoplasm] => L-Arginine [extracellular] + L-Homoserine [cytoplasm] + Sodium [cytoplasm]
   Genes: Slc7a6

922. Amino Acid-Polyamine-Organocation (APC) TCDB:2.A.3.8.15
   L-Homoserine [cytoplasm] + L-Lysine [extracellular] + 1.05769 prot_F7AUJ6 [cytoplasm] => L-Homoserine [extracellular] + L-Lysine [cytoplasm]
   Genes: Slc7a9

923. Y+LAT2 Utilized transport
   L-Homoserine [extracellular] + Sodium [extracellular] + Ornithine [cytoplasm] + 0.478438 prot_A0A1D5RMA4 [cytoplasm] => L-Homoserine [cytoplasm] + Sodium [cytoplasm] + Ornithine [extracellular]
   Genes: Slc7a6

924. Amino Acid-Polyamine-Organocation (APC) TCDB:2.A.3.8.15
   L-Homoserine [cytoplasm] + Ornithine [extracellular] + 0.635156 prot_F7AUJ6 [cytoplasm] => L-Homoserine [extracellular] + Ornithine [cytoplasm]
   Genes: Slc7a9

925. Y+LAT2 Utilized transport
   L-Histidine [cytoplasm] + L-Homoserine [extracellular] + Sodium [extracellular] + 0.651527 prot_A0A1D5RMA4 [cytoplasm] => L-Histidine [extracellular] + L-Homoserine [cytoplasm] + Sodium [cytoplasm]
   Genes: Slc7a6

926. Transport of L-Histidine with Symport of Sodium And Antiport of Proton by Snat5 Transporter
   H+ [cytoplasm] + L-Histidine [extracellular] + Sodium [extracellular] + 108.507 prot_Q3U1J0 [cytoplasm] => H+ [extracellular] + L-Histidine [cytoplasm] + Sodium [cytoplasm]
   Genes: Slc38a5

927. Transport of L-Histidine with Symport of Sodium And Antiport of Proton by Snat5 Transporter (reversible)
   H+ [extracellular] + L-Histidine [cytoplasm] + Sodium [cytoplasm] + 108.507 prot_Q3U1J0 [cytoplasm] => H+ [cytoplasm] + L-Histidine [extracellular] + Sodium [extracellular]
   Genes: Slc38a5

928. L-histidine transport in via sodium symport
   L-Histidine [extracellular] + Sodium [extracellular] + 8.08575 prot_Q9JMA9 [cytoplasm] => L-Histidine [cytoplasm] + Sodium [cytoplasm]
   Genes: Slc6a14

929. Histidine transport (Na, H coupled) (reversible)
   H+ [extracellular] + L-Histidine [cytoplasm] + 2 Sodium [cytoplasm] + 64.2355 prot_Q9DCP2 [cytoplasm] => H+ [cytoplasm] + L-Histidine [extracellular] + 2 Sodium [extracellular]
   Genes: Slc38a3

930. L-histidine transport in via sodium symport
   L-Histidine [extracellular] + Sodium [extracellular] + 10.4384 prot_Q8CFE6 [cytoplasm] => L-Histidine [cytoplasm] + Sodium [cytoplasm]
   Genes: Slc38a2

931. Y+LAT2 Utilized transport
   L-Histidine [cytoplasm] + L-Lysine [extracellular] + 0.533284 prot_A0A1D5RMA4 [cytoplasm] => L-Histidine [extracellular] + L-Lysine [cytoplasm]
   Genes: Slc7a6

932. Histidine transport (Na, H coupled)
   H+ [cytoplasm] + L-Histidine [extracellular] + 2 Sodium [extracellular] + 64.2355 prot_Q9DCP2 [cytoplasm] => H+ [extracellular] + L-Histidine [cytoplasm] + 2 Sodium [cytoplasm]
   Genes: Slc38a3

933. Y+LAT2 Utilized transport
   L-Histidine [cytoplasm] + Ornithine [extracellular] + 0.478438 prot_A0A1D5RMA4 [cytoplasm] => L-Histidine [extracellular] + Ornithine [cytoplasm]
   Genes: Slc7a6

934. L-histidine transport via diffusion (extracellular to cytosol)
   L-Histidine [extracellular] + 0.00385777 prot_Q9CVZ0 [cytoplasm] => L-Histidine [cytoplasm]
   Genes: Slc38a4

935. Y+LAT2 Utilized transport
   Glycine [extracellular] + L-Histidine [cytoplasm] + Sodium [extracellular] + 0.651527 prot_A0A1D5RMA4 [cytoplasm] => Glycine [cytoplasm] + L-Histidine [extracellular] + Sodium [cytoplasm]
   Genes: Slc7a6

936. HMR 9593
   Chloride [extracellular] + L-Histidine [extracellular] + 2 Sodium [extracellular] + 8.08575 prot_Q9JMA9 [cytoplasm] => Chloride [cytoplasm] + L-Histidine [cytoplasm] + 2 Sodium [cytoplasm]
   Genes: Slc6a14

937. Y+LAT2 Utilized transport
   L-Alanine [extracellular] + L-Histidine [cytoplasm] + Sodium [extracellular] + 0.567977 prot_A0A1D5RMA4 [cytoplasm] => L-Alanine [cytoplasm] + L-Histidine [extracellular] + Sodium [cytoplasm]
   Genes: Slc7a6

938. HMR 9593
   Chloride [extracellular] + L-Histidine [extracellular] + 2 Sodium [extracellular] + 0.0367362 prot_E9Q036 [cytoplasm] => Chloride [cytoplasm] + L-Histidine [cytoplasm] + 2 Sodium [cytoplasm]
   Genes: Slc6a9

939. Y+LAT2 Utilized transport
   L-Glutamine [extracellular] + L-Histidine [cytoplasm] + Sodium [extracellular] + 0.274191 prot_A0A1D5RMA4 [cytoplasm] => L-Glutamine [cytoplasm] + L-Histidine [extracellular] + Sodium [cytoplasm]
   Genes: Slc7a6

940. Y+LAT2 Utilized transport (reversible)
   L-Histidine [extracellular] + L-Lysine [cytoplasm] + 0.533284 prot_A0A1D5RMA4 [cytoplasm] => L-Histidine [cytoplasm] + L-Lysine [extracellular]
   Genes: Slc7a6

941. Y+LAT2 Utilized transport
   L-Histidine [cytoplasm] + Sodium [extracellular] + 0.645374 prot_A0A1D5RMA4 [cytoplasm] + L-Serine [extracellular] => L-Histidine [extracellular] + Sodium [cytoplasm] + L-Serine [cytoplasm]
   Genes: Slc7a6

942. Y+LAT2 Utilized transport (reversible)
   L-Histidine [extracellular] + Ornithine [cytoplasm] + 0.478438 prot_A0A1D5RMA4 [cytoplasm] => L-Histidine [cytoplasm] + Ornithine [extracellular]
   Genes: Slc7a6

943. Y+LAT2 Utilized transport
   L-Histidine [cytoplasm] + L-Methionine [extracellular] + Sodium [extracellular] + 0.390777 prot_A0A1D5RMA4 [cytoplasm] => L-Histidine [extracellular] + L-Methionine [cytoplasm] + Sodium [cytoplasm]
   Genes: Slc7a6

944. Amino Acid-Polyamine-Organocation (APC) TCDB:2.A.3.8.15
   L-Histidine [extracellular] + 2.90571 prot_F7AUJ6 [cytoplasm] + L-Serine [cytoplasm] => L-Histidine [cytoplasm] + L-Serine [extracellular]
   Genes: Slc7a9

945. Y+LAT2 Utilized transport
   L-Histidine [cytoplasm] + Sodium [extracellular] + 0.555858 prot_A0A1D5RMA4 [cytoplasm] + L-Tryptophan [extracellular] => L-Histidine [extracellular] + Sodium [cytoplasm] + L-Tryptophan [cytoplasm]
   Genes: Slc7a6

946. Amino Acid-Polyamine-Organocation (APC) TCDB:2.A.3.8.15
   L-Histidine [extracellular] + L-Methionine [cytoplasm] + 0.561071 prot_F7AUJ6 [cytoplasm] => L-Histidine [cytoplasm] + L-Methionine [extracellular]
   Genes: Slc7a9

947. Y+LAT2 Utilized transport
   L-Histidine [cytoplasm] + Sodium [extracellular] + L-Phenylalanine [extracellular] + 0.205266 prot_A0A1D5RMA4 [cytoplasm] => L-Histidine [extracellular] + Sodium [cytoplasm] + L-Phenylalanine [cytoplasm]
   Genes: Slc7a6

948. Amino Acid-Polyamine-Organocation (APC) TCDB:2.A.3.8.15
   L-Histidine [extracellular] + 4.09401 prot_F7AUJ6 [cytoplasm] + L-Tryptophan [cytoplasm] => L-Histidine [cytoplasm] + L-Tryptophan [extracellular]
   Genes: Slc7a9

949. Y+LAT2 Utilized transport
   L-Histidine [cytoplasm] + Sodium [extracellular] + 0.249061 prot_A0A1D5RMA4 [cytoplasm] + L-Tyrosine [extracellular] => L-Histidine [extracellular] + Sodium [cytoplasm] + L-Tyrosine [cytoplasm]
   Genes: Slc7a6

950. Amino Acid-Polyamine-Organocation (APC) TCDB:2.A.3.8.15
   L-Histidine [extracellular] + L-Phenylalanine [cytoplasm] + 0.142818 prot_F7AUJ6 [cytoplasm] => L-Histidine [cytoplasm] + L-Phenylalanine [extracellular]
   Genes: Slc7a9

951. Y+LAT2 Utilized transport
   L-Cysteine [extracellular] + L-Histidine [cytoplasm] + Sodium [extracellular] + 0.651527 prot_A0A1D5RMA4 [cytoplasm] => L-Cysteine [cytoplasm] + L-Histidine [extracellular] + Sodium [cytoplasm]
   Genes: Slc7a6

952. Amino Acid-Polyamine-Organocation (APC) TCDB:2.A.3.8.15
   L-Histidine [extracellular] + 0.808312 prot_F7AUJ6 [cytoplasm] + L-Tyrosine [cytoplasm] => L-Histidine [cytoplasm] + L-Tyrosine [extracellular]
   Genes: Slc7a9

953. Y+LAT2 Utilized transport
   L-Histidine [cytoplasm] + L-Leucine [extracellular] + Sodium [extracellular] + 0.477838 prot_A0A1D5RMA4 [cytoplasm] => L-Histidine [extracellular] + L-Leucine [cytoplasm] + Sodium [cytoplasm]
   Genes: Slc7a6

954. Amino Acid-Polyamine-Organocation (APC) TCDB:2.A.3.8.15
   L-Histidine [extracellular] + L-Leucine [cytoplasm] + 0.702901 prot_F7AUJ6 [cytoplasm] => L-Histidine [cytoplasm] + L-Leucine [extracellular]
   Genes: Slc7a9

955. Y+LAT2 Utilized transport
   L-Histidine [cytoplasm] + Sodium [extracellular] + L-Proline [extracellular] + 0.286707 prot_A0A1D5RMA4 [cytoplasm] => L-Histidine [extracellular] + Sodium [cytoplasm] + L-Proline [cytoplasm]
   Genes: Slc7a6

956. Amino Acid-Polyamine-Organocation (APC) TCDB:2.A.3.8.15
   L-Histidine [extracellular] + L-Proline [cytoplasm] + 0.0457531 prot_F7AUJ6 [cytoplasm] => L-Histidine [cytoplasm] + L-Proline [extracellular]
   Genes: Slc7a9

957. Y+LAT2 Utilized transport
   L-Asparagine [extracellular] + L-Histidine [cytoplasm] + Sodium [extracellular] + 0.593327 prot_A0A1D5RMA4 [cytoplasm] => L-Asparagine [cytoplasm] + L-Histidine [extracellular] + Sodium [cytoplasm]
   Genes: Slc7a6

958. Amino Acid-Polyamine-Organocation (APC) TCDB:2.A.3.8.15
   L-Histidine [extracellular] + 10.3285 prot_F7AUJ6 [cytoplasm] + L-Valine [cytoplasm] => L-Histidine [cytoplasm] + L-Valine [extracellular]
   Genes: Slc7a9

959. Y+LAT2 Utilized transport
   L-Histidine [cytoplasm] + Sodium [extracellular] + 0.651527 prot_A0A1D5RMA4 [cytoplasm] + L-Valine [extracellular] => L-Histidine [extracellular] + Sodium [cytoplasm] + L-Valine [cytoplasm]
   Genes: Slc7a6

960. Amino Acid-Polyamine-Organocation (APC) TCDB:2.A.3.8.15
   L-Histidine [extracellular] + 12.2389 prot_F7AUJ6 [cytoplasm] + L-Threonine [cytoplasm] => L-Histidine [cytoplasm] + L-Threonine [extracellular]
   Genes: Slc7a9

961. Y+LAT2 Utilized transport
   L-Histidine [cytoplasm] + Sodium [extracellular] + 0.651527 prot_A0A1D5RMA4 [cytoplasm] + L-Threonine [extracellular] => L-Histidine [extracellular] + Sodium [cytoplasm] + L-Threonine [cytoplasm]
   Genes: Slc7a6

962. Amino Acid-Polyamine-Organocation (APC) TCDB:2.A.3.8.15
   L-Histidine [extracellular] + L-Homoserine [cytoplasm] + 17.8484 prot_F7AUJ6 [cytoplasm] => L-Histidine [cytoplasm] + L-Homoserine [extracellular]
   Genes: Slc7a9

963. Y+LAT2 Utilized transport
   L-Histidine [cytoplasm] + L-Isoleucine [extracellular] + Sodium [extracellular] + 0.651527 prot_A0A1D5RMA4 [cytoplasm] => L-Histidine [extracellular] + L-Isoleucine [cytoplasm] + Sodium [cytoplasm]
   Genes: Slc7a6

964. Amino Acid-Polyamine-Organocation (APC) TCDB:2.A.3.8.15
   L-Histidine [extracellular] + L-Isoleucine [cytoplasm] + 17.8484 prot_F7AUJ6 [cytoplasm] => L-Histidine [cytoplasm] + L-Isoleucine [extracellular]
   Genes: Slc7a9

965. L-isoleucine transport in via sodium symport
   L-Isoleucine [extracellular] + Sodium [extracellular] + 7.44547 prot_Q9JMA9 [cytoplasm] => L-Isoleucine [cytoplasm] + Sodium [cytoplasm]
   Genes: Slc6a14

966. Amino Acid-Polyamine-Organocation (APC) TCDB:2.A.3.8.1
   L-Isoleucine [cytoplasm] + 21.7498 prot_Q3UG45 [cytoplasm] + L-Serine [extracellular] => L-Isoleucine [extracellular] + L-Serine [cytoplasm]
   Genes: Slc7a5

967. L-isoleucine transport in via sodium symport
   L-Isoleucine [extracellular] + Sodium [extracellular] + 3.00219 prot_Q3TRY2 [cytoplasm] + 1.24058 prot_Q9ESG4 [cytoplasm] => L-Isoleucine [cytoplasm] + Sodium [cytoplasm]
   Genes: Slc6a19 and Cltrn

968. Amino Acid-Polyamine-Organocation (APC) TCDB:2.A.3.8.1
   L-Isoleucine [cytoplasm] + L-Methionine [extracellular] + 9.14773 prot_Q3UG45 [cytoplasm] => L-Isoleucine [extracellular] + L-Methionine [cytoplasm]
   Genes: Slc7a5

969. L-isoleucine transport in via sodium symport
   L-Isoleucine [extracellular] + Sodium [extracellular] + 4.47115 prot_C7ECU2 [cytoplasm] + 3.00219 prot_Q3TRY2 [cytoplasm] => L-Isoleucine [cytoplasm] + Sodium [cytoplasm]
   Genes: Slc6a19 and Ace2

970. Amino Acid-Polyamine-Organocation (APC) TCDB:2.A.3.8.1
   L-Isoleucine [cytoplasm] + 55.5778 prot_Q3UG45 [cytoplasm] + L-Tryptophan [extracellular] => L-Isoleucine [extracellular] + L-Tryptophan [cytoplasm]
   Genes: Slc7a5

971. L-isoleucine transport via diffusion (extracellular to cytosol)
   L-Isoleucine [extracellular] + 11.5239 prot_Q8BSM7 [cytoplasm] => L-Isoleucine [cytoplasm]
   Genes: Slc43a1

972. Amino Acid-Polyamine-Organocation (APC) TCDB:2.A.3.8.1
   L-Isoleucine [cytoplasm] + 13.2496 prot_Q3UG45 [cytoplasm] + L-Tyrosine [extracellular] => L-Isoleucine [extracellular] + L-Tyrosine [cytoplasm]
   Genes: Slc7a5

973. L-isoleucine transport via diffusion (extracellular to cytosol)
   L-Isoleucine [extracellular] + 744.776 prot_Q5ND23 [cytoplasm] => L-Isoleucine [cytoplasm]
   Genes: Slc43a2

974. Amino Acid-Polyamine-Organocation (APC) TCDB:2.A.3.8.1
   L-Isoleucine [cytoplasm] + L-Proline [extracellular] + 1.22443 prot_Q3UG45 [cytoplasm] => L-Isoleucine [extracellular] + L-Proline [cytoplasm]
   Genes: Slc7a5

975. Amino Acid-Polyamine-Organocation (APC) TCDB:2.A.3.8.1 (reversible)
   L-Isoleucine [extracellular] + 21.7498 prot_Q3UG45 [cytoplasm] + L-Serine [cytoplasm] => L-Isoleucine [cytoplasm] + L-Serine [extracellular]
   Genes: Slc7a5

976. Amino Acid-Polyamine-Organocation (APC) TCDB:2.A.3.8.1
   L-Isoleucine [cytoplasm] + 79.044 prot_Q3UG45 [cytoplasm] + L-Valine [extracellular] => L-Isoleucine [extracellular] + L-Valine [cytoplasm]
   Genes: Slc7a5

977. Amino Acid-Polyamine-Organocation (APC) TCDB:2.A.3.8.1 (reversible)
   L-Isoleucine [extracellular] + L-Methionine [cytoplasm] + 9.14773 prot_Q3UG45 [cytoplasm] => L-Isoleucine [cytoplasm] + L-Methionine [extracellular]
   Genes: Slc7a5

978. Amino Acid-Polyamine-Organocation (APC) TCDB:2.A.3.8.1
   L-Isoleucine [cytoplasm] + 79.044 prot_Q3UG45 [cytoplasm] + L-Threonine [extracellular] => L-Isoleucine [extracellular] + L-Threonine [cytoplasm]
   Genes: Slc7a5

979. Amino Acid-Polyamine-Organocation (APC) TCDB:2.A.3.8.1 (reversible)
   L-Isoleucine [extracellular] + 55.5778 prot_Q3UG45 [cytoplasm] + L-Tryptophan [cytoplasm] => L-Isoleucine [cytoplasm] + L-Tryptophan [extracellular]
   Genes: Slc7a5

980. Y+LAT2 Utilized transport
   Glycine [extracellular] + L-Isoleucine [cytoplasm] + Sodium [extracellular] + 0.723732 prot_A0A1D5RMA4 [cytoplasm] => Glycine [cytoplasm] + L-Isoleucine [extracellular] + Sodium [cytoplasm]
   Genes: Slc7a6

981. Amino Acid-Polyamine-Organocation (APC) TCDB:2.A.3.8.1 (reversible)
   L-Isoleucine [extracellular] + 13.2496 prot_Q3UG45 [cytoplasm] + L-Tyrosine [cytoplasm] => L-Isoleucine [cytoplasm] + L-Tyrosine [extracellular]
   Genes: Slc7a5

982. Y+LAT2 Utilized transport
   L-Alanine [extracellular] + L-Isoleucine [cytoplasm] + Sodium [extracellular] + 0.567977 prot_A0A1D5RMA4 [cytoplasm] => L-Alanine [cytoplasm] + L-Isoleucine [extracellular] + Sodium [cytoplasm]
   Genes: Slc7a6

983. Amino Acid-Polyamine-Organocation (APC) TCDB:2.A.3.8.1 (reversible)
   L-Isoleucine [extracellular] + L-Proline [cytoplasm] + 1.22443 prot_Q3UG45 [cytoplasm] => L-Isoleucine [cytoplasm] + L-Proline [extracellular]
   Genes: Slc7a5

984. Y+LAT2 Utilized transport
   L-Glutamine [extracellular] + L-Isoleucine [cytoplasm] + Sodium [extracellular] + 0.274191 prot_A0A1D5RMA4 [cytoplasm] => L-Glutamine [cytoplasm] + L-Isoleucine [extracellular] + Sodium [cytoplasm]
   Genes: Slc7a6

985. Amino Acid-Polyamine-Organocation (APC) TCDB:2.A.3.8.1 (reversible)
   L-Isoleucine [extracellular] + 79.044 prot_Q3UG45 [cytoplasm] + L-Valine [cytoplasm] => L-Isoleucine [cytoplasm] + L-Valine [extracellular]
   Genes: Slc7a5

986. Y+LAT2 Utilized transport
   L-Isoleucine [cytoplasm] + Sodium [extracellular] + 0.645374 prot_A0A1D5RMA4 [cytoplasm] + L-Serine [extracellular] => L-Isoleucine [extracellular] + Sodium [cytoplasm] + L-Serine [cytoplasm]
   Genes: Slc7a6

987. Amino Acid-Polyamine-Organocation (APC) TCDB:2.A.3.8.1 (reversible)
   L-Isoleucine [extracellular] + 79.044 prot_Q3UG45 [cytoplasm] + L-Threonine [cytoplasm] => L-Isoleucine [cytoplasm] + L-Threonine [extracellular]
   Genes: Slc7a5

988. Y+LAT2 Utilized transport
   L-Isoleucine [cytoplasm] + L-Methionine [extracellular] + Sodium [extracellular] + 0.390777 prot_A0A1D5RMA4 [cytoplasm] => L-Isoleucine [extracellular] + L-Methionine [cytoplasm] + Sodium [cytoplasm]
   Genes: Slc7a6

989. Y+LAT2 Utilized transport
   L-Isoleucine [extracellular] + Sodium [extracellular] + 0.645374 prot_A0A1D5RMA4 [cytoplasm] + L-Serine [cytoplasm] => L-Isoleucine [cytoplasm] + Sodium [cytoplasm] + L-Serine [extracellular]
   Genes: Slc7a6

990. Y+LAT2 Utilized transport
   L-Isoleucine [cytoplasm] + Sodium [extracellular] + 0.555858 prot_A0A1D5RMA4 [cytoplasm] + L-Tryptophan [extracellular] => L-Isoleucine [extracellular] + Sodium [cytoplasm] + L-Tryptophan [cytoplasm]
   Genes: Slc7a6

991. Y+LAT2 Utilized transport
   L-Isoleucine [extracellular] + L-Methionine [cytoplasm] + Sodium [extracellular] + 0.390777 prot_A0A1D5RMA4 [cytoplasm] => L-Isoleucine [cytoplasm] + L-Methionine [extracellular] + Sodium [cytoplasm]
   Genes: Slc7a6

992. Y+LAT2 Utilized transport
   L-Isoleucine [cytoplasm] + Sodium [extracellular] + L-Phenylalanine [extracellular] + 0.205266 prot_A0A1D5RMA4 [cytoplasm] => L-Isoleucine [extracellular] + Sodium [cytoplasm] + L-Phenylalanine [cytoplasm]
   Genes: Slc7a6

993. Y+LAT2 Utilized transport
   L-Isoleucine [extracellular] + Sodium [extracellular] + 0.555858 prot_A0A1D5RMA4 [cytoplasm] + L-Tryptophan [cytoplasm] => L-Isoleucine [cytoplasm] + Sodium [cytoplasm] + L-Tryptophan [extracellular]
   Genes: Slc7a6

994. Y+LAT2 Utilized transport
   L-Isoleucine [cytoplasm] + Sodium [extracellular] + 0.249061 prot_A0A1D5RMA4 [cytoplasm] + L-Tyrosine [extracellular] => L-Isoleucine [extracellular] + Sodium [cytoplasm] + L-Tyrosine [cytoplasm]
   Genes: Slc7a6

995. Y+LAT2 Utilized transport
   L-Isoleucine [extracellular] + Sodium [extracellular] + L-Phenylalanine [cytoplasm] + 0.205266 prot_A0A1D5RMA4 [cytoplasm] => L-Isoleucine [cytoplasm] + Sodium [cytoplasm] + L-Phenylalanine [extracellular]
   Genes: Slc7a6

996. Y+LAT2 Utilized transport
   L-Isoleucine [cytoplasm] + L-Leucine [extracellular] + Sodium [extracellular] + 0.477838 prot_A0A1D5RMA4 [cytoplasm] => L-Isoleucine [extracellular] + L-Leucine [cytoplasm] + Sodium [cytoplasm]
   Genes: Slc7a6

997. Y+LAT2 Utilized transport
   L-Isoleucine [extracellular] + Sodium [extracellular] + 0.249061 prot_A0A1D5RMA4 [cytoplasm] + L-Tyrosine [cytoplasm] => L-Isoleucine [cytoplasm] + Sodium [cytoplasm] + L-Tyrosine [extracellular]
   Genes: Slc7a6

998. Y+LAT2 Utilized transport
   L-Isoleucine [cytoplasm] + Sodium [extracellular] + L-Proline [extracellular] + 0.286707 prot_A0A1D5RMA4 [cytoplasm] => L-Isoleucine [extracellular] + Sodium [cytoplasm] + L-Proline [cytoplasm]
   Genes: Slc7a6

999. Y+LAT2 Utilized transport
   L-Isoleucine [extracellular] + L-Leucine [cytoplasm] + Sodium [extracellular] + 0.477838 prot_A0A1D5RMA4 [cytoplasm] => L-Isoleucine [cytoplasm] + L-Leucine [extracellular] + Sodium [cytoplasm]
   Genes: Slc7a6

1000. Y+LAT2 Utilized transport
   L-Asparagine [extracellular] + L-Isoleucine [cytoplasm] + Sodium [extracellular] + 0.593327 prot_A0A1D5RMA4 [cytoplasm] => L-Asparagine [cytoplasm] + L-Isoleucine [extracellular] + Sodium [cytoplasm]
   Genes: Slc7a6

1001. Y+LAT2 Utilized transport
   L-Isoleucine [extracellular] + Sodium [extracellular] + L-Proline [cytoplasm] + 0.286707 prot_A0A1D5RMA4 [cytoplasm] => L-Isoleucine [cytoplasm] + Sodium [cytoplasm] + L-Proline [extracellular]
   Genes: Slc7a6

1002. Y+LAT2 Utilized transport
   L-Isoleucine [cytoplasm] + Sodium [extracellular] + 0.676414 prot_A0A1D5RMA4 [cytoplasm] + L-Valine [extracellular] => L-Isoleucine [extracellular] + Sodium [cytoplasm] + L-Valine [cytoplasm]
   Genes: Slc7a6

1003. Y+LAT2 Utilized transport
   L-Isoleucine [extracellular] + Sodium [extracellular] + 0.676414 prot_A0A1D5RMA4 [cytoplasm] + L-Valine [cytoplasm] => L-Isoleucine [cytoplasm] + Sodium [cytoplasm] + L-Valine [extracellular]
   Genes: Slc7a6

1004. Y+LAT2 Utilized transport
   L-Isoleucine [cytoplasm] + Sodium [extracellular] + 0.688825 prot_A0A1D5RMA4 [cytoplasm] + L-Threonine [extracellular] => L-Isoleucine [extracellular] + Sodium [cytoplasm] + L-Threonine [cytoplasm]
   Genes: Slc7a6

1005. Y+LAT2 Utilized transport
   L-Isoleucine [extracellular] + Sodium [extracellular] + 0.688825 prot_A0A1D5RMA4 [cytoplasm] + L-Threonine [cytoplasm] => L-Isoleucine [cytoplasm] + Sodium [cytoplasm] + L-Threonine [extracellular]
   Genes: Slc7a6

1006. Amino Acid-Polyamine-Organocation (APC) TCDB:2.A.3.8.15
   L-Isoleucine [cytoplasm] + L-Lysine [extracellular] + 1.05769 prot_F7AUJ6 [cytoplasm] => L-Isoleucine [extracellular] + L-Lysine [cytoplasm]
   Genes: Slc7a9

1007. Y+LAT2 Utilized transport
   L-Isoleucine [extracellular] + L-Lysine [cytoplasm] + Sodium [extracellular] + 0.533284 prot_A0A1D5RMA4 [cytoplasm] => L-Isoleucine [cytoplasm] + L-Lysine [extracellular] + Sodium [cytoplasm]
   Genes: Slc7a6

1008. Amino Acid-Polyamine-Organocation (APC) TCDB:2.A.3.8.15
   L-Isoleucine [cytoplasm] + Ornithine [extracellular] + 0.635156 prot_F7AUJ6 [cytoplasm] => L-Isoleucine [extracellular] + Ornithine [cytoplasm]
   Genes: Slc7a9

1009. Y+LAT2 Utilized transport
   L-Arginine [cytoplasm] + L-Isoleucine [extracellular] + Sodium [extracellular] + 0.24205 prot_A0A1D5RMA4 [cytoplasm] => L-Arginine [extracellular] + L-Isoleucine [cytoplasm] + Sodium [cytoplasm]
   Genes: Slc7a6

1010. Y+LAT2 Utilized transport
   L-Isoleucine [extracellular] + Sodium [extracellular] + Ornithine [cytoplasm] + 0.478438 prot_A0A1D5RMA4 [cytoplasm] => L-Isoleucine [cytoplasm] + Sodium [cytoplasm] + Ornithine [extracellular]
   Genes: Slc7a6

1011. Ornithine transport via diffusion
   Ornithine [extracellular] + 2.24837 prot_E9QJY0 [cytoplasm] => Ornithine [cytoplasm]
   Genes: Slc7a2

1012. Y+LAT2 Utilized transport
   L-Lysine [extracellular] + Ornithine [cytoplasm] + 0.478438 prot_A0A1D5RMA4 [cytoplasm] => L-Lysine [cytoplasm] + Ornithine [extracellular]
   Genes: Slc7a6

1013. Serine/Lysine Na-dependent exchange (Ser in)
   L-Lysine [cytoplasm] + Sodium [extracellular] + 0.615755 prot_A0A0G2JE10 [cytoplasm] + 2.46267 prot_O55093 [cytoplasm] + L-Serine [extracellular] => L-Lysine [extracellular] + Sodium [cytoplasm] + L-Serine [cytoplasm]
   Genes: Slc7a7 and Slc3a1

1014. Transport of L-Lysine into the intestinal cells by ATB0 transporter
   Chloride [extracellular] + L-Lysine [extracellular] + 2 Sodium [extracellular] + 5.7953 prot_Q9JMA9 [cytoplasm] => Chloride [cytoplasm] + L-Lysine [cytoplasm] + 2 Sodium [cytoplasm]
   Genes: Slc6a14

1015. Y+LAT2 Utilized transport (reversible)
   L-Lysine [cytoplasm] + Ornithine [extracellular] + 0.478438 prot_A0A1D5RMA4 [cytoplasm] => L-Lysine [extracellular] + Ornithine [cytoplasm]
   Genes: Slc7a6

1016. L-lysine transport in via sodium symport
   L-Lysine [extracellular] + Sodium [extracellular] + 5.7953 prot_Q9JMA9 [cytoplasm] => L-Lysine [cytoplasm] + Sodium [cytoplasm]
   Genes: Slc6a14

1017. Y+LAT2 Utilized transport
   Glycine [extracellular] + L-Lysine [cytoplasm] + Sodium [extracellular] + 0.533284 prot_A0A1D5RMA4 [cytoplasm] => Glycine [cytoplasm] + L-Lysine [extracellular] + Sodium [cytoplasm]
   Genes: Slc7a6

1018. L-lysine transport in via sodium symport
   L-Lysine [extracellular] + Sodium [extracellular] + 2.43294 prot_Q3USA0 [cytoplasm] => L-Lysine [cytoplasm] + Sodium [cytoplasm]
   Genes: Slc22a5

1019. Y+LAT2 Utilized transport
   L-Alanine [extracellular] + L-Lysine [cytoplasm] + Sodium [extracellular] + 0.533284 prot_A0A1D5RMA4 [cytoplasm] => L-Alanine [cytoplasm] + L-Lysine [extracellular] + Sodium [cytoplasm]
   Genes: Slc7a6

1020. LYStiDF
   L-Lysine [extracellular] + 3.20487 prot_Q3UTL4 [cytoplasm] => L-Lysine [cytoplasm]
   Genes: Slc7a1

1021. Y+LAT2 Utilized transport
   L-Glutamine [extracellular] + L-Lysine [cytoplasm] + Sodium [extracellular] + 0.274191 prot_A0A1D5RMA4 [cytoplasm] => L-Glutamine [cytoplasm] + L-Lysine [extracellular] + Sodium [cytoplasm]
   Genes: Slc7a6

1022. LYStiDF
   L-Lysine [extracellular] + 2.61025 prot_E9QJY0 [cytoplasm] => L-Lysine [cytoplasm]
   Genes: Slc7a2

1023. Y+LAT2 Utilized transport
   L-Lysine [cytoplasm] + L-Methionine [extracellular] + Sodium [extracellular] + 0.390777 prot_A0A1D5RMA4 [cytoplasm] => L-Lysine [extracellular] + L-Methionine [cytoplasm] + Sodium [cytoplasm]
   Genes: Slc7a6

1024. LYStiDF
   L-Lysine [extracellular] + 0.00305093 prot_Q9CVZ0 [cytoplasm] => L-Lysine [cytoplasm]
   Genes: Slc38a4

1025. Y+LAT2 Utilized transport
   L-Lysine [cytoplasm] + Sodium [extracellular] + 0.533284 prot_A0A1D5RMA4 [cytoplasm] + L-Tryptophan [extracellular] => L-Lysine [extracellular] + Sodium [cytoplasm] + L-Tryptophan [cytoplasm]
   Genes: Slc7a6

1026. LYStiDF
   L-Lysine [extracellular] + 13.0231 prot_P70423 [cytoplasm] => L-Lysine [cytoplasm]
   Genes: Slc7a3

1027. Y+LAT2 Utilized transport
   L-Lysine [cytoplasm] + Sodium [extracellular] + L-Phenylalanine [extracellular] + 0.205266 prot_A0A1D5RMA4 [cytoplasm] => L-Lysine [extracellular] + Sodium [cytoplasm] + L-Phenylalanine [cytoplasm]
   Genes: Slc7a6

1028. Amino Acid-Polyamine-Organocation (APC) TCDB:2.A.3.8.15
   L-Lysine [extracellular] + 1.05769 prot_F7AUJ6 [cytoplasm] + L-Serine [cytoplasm] => L-Lysine [cytoplasm] + L-Serine [extracellular]
   Genes: Slc7a9

1029. Y+LAT2 Utilized transport
   L-Lysine [cytoplasm] + Sodium [extracellular] + 0.249061 prot_A0A1D5RMA4 [cytoplasm] + L-Tyrosine [extracellular] => L-Lysine [extracellular] + Sodium [cytoplasm] + L-Tyrosine [cytoplasm]
   Genes: Slc7a6

1030. Amino Acid-Polyamine-Organocation (APC) TCDB:2.A.3.8.15
   L-Lysine [extracellular] + L-Methionine [cytoplasm] + 0.561071 prot_F7AUJ6 [cytoplasm] => L-Lysine [cytoplasm] + L-Methionine [extracellular]
   Genes: Slc7a9

1031. Y+LAT2 Utilized transport
   L-Cysteine [extracellular] + L-Lysine [cytoplasm] + Sodium [extracellular] + 0.533284 prot_A0A1D5RMA4 [cytoplasm] => L-Cysteine [cytoplasm] + L-Lysine [extracellular] + Sodium [cytoplasm]
   Genes: Slc7a6

1032. Amino Acid-Polyamine-Organocation (APC) TCDB:2.A.3.8.15
   L-Lysine [extracellular] + 1.05769 prot_F7AUJ6 [cytoplasm] + L-Tryptophan [cytoplasm] => L-Lysine [cytoplasm] + L-Tryptophan [extracellular]
   Genes: Slc7a9

1033. Y+LAT2 Utilized transport
   L-Leucine [extracellular] + L-Lysine [cytoplasm] + Sodium [extracellular] + 0.477838 prot_A0A1D5RMA4 [cytoplasm] => L-Leucine [cytoplasm] + L-Lysine [extracellular] + Sodium [cytoplasm]
   Genes: Slc7a6

1034. Y+LAT2 Utilized transport
   L-Alanine [extracellular] + L-Leucine [cytoplasm] + Sodium [extracellular] + 0.477838 prot_A0A1D5RMA4 [cytoplasm] => L-Alanine [cytoplasm] + L-Leucine [extracellular] + Sodium [cytoplasm]
   Genes: Slc7a6

1035. L-leucine transport via diffusion
   L-Leucine [extracellular] + 11.873 prot_Q8BSM7 [cytoplasm] => L-Leucine [cytoplasm]
   Genes: Slc43a1

1036. Y+LAT2 Utilized transport
   L-Leucine [cytoplasm] + Sodium [extracellular] + 0.477838 prot_A0A1D5RMA4 [cytoplasm] + L-Serine [extracellular] => L-Leucine [extracellular] + Sodium [cytoplasm] + L-Serine [cytoplasm]
   Genes: Slc7a6

1037. L-leucine transport via diffusion
   L-Leucine [extracellular] + 479.808 prot_Q5ND23 [cytoplasm] => L-Leucine [cytoplasm]
   Genes: Slc43a2

1038. Y+LAT2 Utilized transport
   L-Leucine [cytoplasm] + L-Methionine [extracellular] + Sodium [extracellular] + 0.390777 prot_A0A1D5RMA4 [cytoplasm] => L-Leucine [extracellular] + L-Methionine [cytoplasm] + Sodium [cytoplasm]
   Genes: Slc7a6

1039. Amino Acid-Polyamine-Organocation (APC) TCDB:2.A.3.8.1 (reversible)
   L-Leucine [extracellular] + 8.63402 prot_Q3UG45 [cytoplasm] + L-Serine [cytoplasm] => L-Leucine [cytoplasm] + L-Serine [extracellular]
   Genes: Slc7a5

1040. Y+LAT2 Utilized transport
   L-Leucine [cytoplasm] + Sodium [extracellular] + 0.477838 prot_A0A1D5RMA4 [cytoplasm] + L-Tryptophan [extracellular] => L-Leucine [extracellular] + Sodium [cytoplasm] + L-Tryptophan [cytoplasm]
   Genes: Slc7a6

1041. Amino Acid-Polyamine-Organocation (APC) TCDB:2.A.3.8.1 (reversible)
   L-Leucine [extracellular] + 8.63402 prot_Q3UG45 [cytoplasm] + L-Tryptophan [cytoplasm] => L-Leucine [cytoplasm] + L-Tryptophan [extracellular]
   Genes: Slc7a5

1042. Y+LAT2 Utilized transport
   L-Leucine [cytoplasm] + Sodium [extracellular] + L-Phenylalanine [extracellular] + 0.205266 prot_A0A1D5RMA4 [cytoplasm] => L-Leucine [extracellular] + Sodium [cytoplasm] + L-Phenylalanine [cytoplasm]
   Genes: Slc7a6

1043. Amino Acid-Polyamine-Organocation (APC) TCDB:2.A.3.8.1 (reversible)
   L-Leucine [extracellular] + 8.63402 prot_Q3UG45 [cytoplasm] + L-Tyrosine [cytoplasm] => L-Leucine [cytoplasm] + L-Tyrosine [extracellular]
   Genes: Slc7a5

1044. Y+LAT2 Utilized transport
   L-Leucine [cytoplasm] + Sodium [extracellular] + 0.249061 prot_A0A1D5RMA4 [cytoplasm] + L-Tyrosine [extracellular] => L-Leucine [extracellular] + Sodium [cytoplasm] + L-Tyrosine [cytoplasm]
   Genes: Slc7a6

1045. Amino Acid-Polyamine-Organocation (APC) TCDB:2.A.3.8.1
   L-Leucine [extracellular] + L-Proline [cytoplasm] + 1.22443 prot_Q3UG45 [cytoplasm] => L-Leucine [cytoplasm] + L-Proline [extracellular]
   Genes: Slc7a5

1046. Y+LAT2 Utilized transport
   L-Leucine [cytoplasm] + Sodium [extracellular] + L-Proline [extracellular] + 0.286707 prot_A0A1D5RMA4 [cytoplasm] => L-Leucine [extracellular] + Sodium [cytoplasm] + L-Proline [cytoplasm]
   Genes: Slc7a6

1047. Amino Acid-Polyamine-Organocation (APC) TCDB:2.A.3.8.1
   L-Leucine [extracellular] + 8.63402 prot_Q3UG45 [cytoplasm] + L-Threonine [cytoplasm] => L-Leucine [cytoplasm] + L-Threonine [extracellular]
   Genes: Slc7a5

1048. Y+LAT2 Utilized transport
   L-Leucine [cytoplasm] + Sodium [extracellular] + 0.477838 prot_A0A1D5RMA4 [cytoplasm] + L-Valine [extracellular] => L-Leucine [extracellular] + Sodium [cytoplasm] + L-Valine [cytoplasm]
   Genes: Slc7a6

1049. Y+LAT2 Utilized transport
   L-Leucine [extracellular] + Sodium [extracellular] + 0.477838 prot_A0A1D5RMA4 [cytoplasm] + L-Serine [cytoplasm] => L-Leucine [cytoplasm] + Sodium [cytoplasm] + L-Serine [extracellular]
   Genes: Slc7a6

1050. Y+LAT2 Utilized transport
   L-Leucine [cytoplasm] + Sodium [extracellular] + 0.477838 prot_A0A1D5RMA4 [cytoplasm] + L-Threonine [extracellular] => L-Leucine [extracellular] + Sodium [cytoplasm] + L-Threonine [cytoplasm]
   Genes: Slc7a6

1051. Y+LAT2 Utilized transport
   L-Leucine [extracellular] + L-Methionine [cytoplasm] + Sodium [extracellular] + 0.390777 prot_A0A1D5RMA4 [cytoplasm] => L-Leucine [cytoplasm] + L-Methionine [extracellular] + Sodium [cytoplasm]
   Genes: Slc7a6

1052. Amino Acid-Polyamine-Organocation (APC) TCDB:2.A.3.8.15
   L-Leucine [cytoplasm] + L-Lysine [extracellular] + 0.702901 prot_F7AUJ6 [cytoplasm] => L-Leucine [extracellular] + L-Lysine [cytoplasm]
   Genes: Slc7a9